Galactose metabolism in an organism or community that the file does not name
Subsystem of GCF_001423985 (apachecolab/GEM-Generation-Pipeline), a genome-scale metabolic model of an organism or community that the file does not name. It holds 3 reactions and 2 genes.
The model file names no subsystems; reactions are grouped by the subsystem or pathway that their identifiers have in BiGG, VMH, KEGG or MetaCyc, so a group may be only a fragment of its pathway.

reaction | equation | compartment | EC | gene rule | PMID
CT6PT | CTP + D-Tagatose 6-phosphate => CDP + H+ + D-Tagatose 1,6-biphosphate | cytosol | - | WP_056073362.1 | -
Aldose 1-epimerase (galactose) | Beta D-Galactose => D-Galactose | cytosol | 5.1.3.3 | WP_056065905.1 | -
UT6PT | D-Tagatose 6-phosphate + UTP => H+ + D-Tagatose 1,6-biphosphate + UDP | cytosol | - | WP_056073362.1 | -